dTDP-N-acetylviosamine biosynthesis in an organism or community that the file does not name
Subsystem of C_beijerinckii_13821 (DriesClose/Validation-PaRMMoSaHN), a genome-scale metabolic model of an organism or community that the file does not name. It holds 5 reactions and 7 genes.

1. dTTP:alpha-D-glucose-1-phosphate thymidylyltransferase (rxn01675_c0), EC 2.7.7.24
   Glucose-1-phosphate + TTP <=> PPi + dTDPglucose  (cytosol)
   Genes: EGBHEG_04220 or EGBHEG_07315

2. dTDPglucose 4,6-hydro-lyase (rxn01997_c0), EC 4.2.1.46
   dTDPglucose => H2O + dTDP-4-oxo-6-deoxy-D-glucose  (cytosol)
   Genes: EGBHEG_04205 or EGBHEG_07325

3. dTDP-4-acetamido-4,6-dideoxy-D-glucose:2-oxoglutarate aminotransferase (rxn01998_c0), EC 2.6.1.33
   H+ + 2-Oxoglutarate + CoA + dTDP-4-acetamido-4,6-dideoxy-D-glucose <=> L-Glutamate + Acetyl-CoA + dTDP-4-oxo-6-deoxy-D-glucose  (cytosol)
   Genes: EGBHEG_02275

4. dTDP-4-amino-4,6-dideoxy-D-glucose:2-oxoglutarate aminotransferase (rxn01999_c0), EC 2.6.1.33
   2-Oxoglutarate + dTDP-4-amino-4,6-dideoxy-D-glucose <=> L-Glutamate + dTDP-4-oxo-6-deoxy-D-glucose  (cytosol)
   Genes: EGBHEG_02275

5. dTDP-4-amino-4,6-dideoxy-D-galactose:2-oxoglutarate aminotransferase (rxn03066_c0), EC 2.6.1.33
   2-Oxoglutarate + dTDP-4-amino-4,6-dideoxy-D-galactose <=> L-Glutamate + dTDP-4-oxo-6-deoxy-D-glucose  (cytosol)
   Genes: EGBHEG_02275 or EGBHEG_04225 or EGBHEG_06695

Genes: EGBHEG_04220, EGBHEG_07315, EGBHEG_04205, EGBHEG_07325, EGBHEG_02275, EGBHEG_04225, EGBHEG_06695